Starch and sucrose metabolism in Salmonella enterica subsp enterica serovar Dublin str UC16
Subsystem of AGORA2 Salmonella enterica subsp enterica serovar Dublin str UC16, a genome-scale metabolic model of Salmonella enterica subsp enterica serovar Dublin str UC16, version 2.01. It holds 24 reactions and 27 genes.

reaction | equation | compartment | EC | gene rule | PMID
Amylomaltase (maltotriose) | Maltose + maltotriose → D-glucose + Maltotetraose | cytosol | 2.4.1.25 | A670_RS18450 | -
beta-glucosidase (methyl-alpha-D-glucoside) | H2O + alpha-Methyl-D-glucoside ⇌ D-glucose + methanol | cytosol | 3.2.1.21 | A670_RS25290 or WP_000871552.1 | -
beta-glucosidase | H2O + beta-Methylglucoside ⇌ D-glucose + methanol | cytosol | 3.2.1.21 | WP_000871552.1 or A670_RS25290 | -
Sucrose:sucrose 1F-beta-D-fructosyltransferase | 2 Sucrose ⇌ 1F-beta-D-Fructosylsucrose + D-glucose | cytosol | - | WP_000191404.1 or A670_RS29035 | -
Amylomaltase (maltotetraose) | Maltose + Maltotetraose → D-glucose + maltopentaose | cytosol | 2.4.1.25 | A670_RS18450 | -
Amylomaltase (maltopentaose) | Maltose + maltopentaose → D-glucose + Maltohexaose | cytosol | 2.4.1.25 | A670_RS18450 | -
Amylomaltase (maltohexaose) | Maltose + Maltohexaose → D-glucose + maltoheptaose | cytosol | 2.4.1.25 | A670_RS18450 | -
Maltodextrin phosphorylase (maltoheptaose) | maltoheptaose + phosphate ⇌ D-Glucose 1-phosphate + Maltohexaose | cytosol | 2.4.1.1 | A670_RS18445 or WP_000082245.1 | -
3 phospho D glyceroyl phosphate alpha D glucose 1 phosphate 6 phosphotransferase | 3-Phospho-D-glyceroyl phosphate + D-Glucose 1-phosphate ⇌ 3-Phospho-D-glycerate + Alpha-D-Glucose 1,6-bisphosphate | cytosol | - | A670_RS09500 | -
Glucose-1-phosphate cytidylyltransferase (EC 2.7.7.33) | CTP + D-Glucose 1-phosphate + H+ ⇌ CDPglucose + Diphosphate | cytosol | 2.7.7.33 | A670_RS20375 or WP_000648783.1 | -
Maltodextrin phosphorylase (maltopentaose) | maltopentaose + phosphate ⇌ D-Glucose 1-phosphate + Maltotetraose | cytosol | 2.4.1.1 | A670_RS18445 or WP_000082245.1 | -
Maltodextrin phosphorylase (maltohexaose) | Maltohexaose + phosphate ⇌ D-Glucose 1-phosphate + maltopentaose | cytosol | 2.4.1.1 | A670_RS18445 or WP_000082245.1 | -
1,4-beta-D-Glucan glucohydrolase | cellobiose + H2O → 2 D-glucose | cytosol | 3.2.1.21 | A670_RS25290 or WP_000871552.1 | -
beta-glucoside kinase, cellobiose kinase | ATP + cellobiose → 6-Phospho-beta-D-glucosyl-(1,4)-D-glucose + ADP + H+ | cytosol | - | A670_RS0105580 or WP_001257327.1 | -
glycogen synthase (ADPGlc) | ADP alpha-D-glucoside(2-) → ADP + Glycogen + H+ | cytosol | 2.4.1.21 | A670_RS18350 | -
glycogen phosphorylase | Glycogen + phosphate → D-Glucose 1-phosphate | cytosol | - | (WP_000082245.1 or A670_RS18445) or (A670_RS18355 or WP_000993424.1) | -
Alpha-Glucosidase | H2O + Maltose → 2 D-glucose | cytosol | 3.2.1.20 | WP_001087038.1 or A670_RS15025 | -
maltose-6-phosphate hydrolase | H2O + Maltose 6-phosphate → D-Glucose 6-phosphate + D-glucose | cytosol | 3.2.1.122 | - | -
alpha,alpha-trehalose-phosphate synthase (UDP-forming) | D-Glucose 6-phosphate + UDPglucose → H+ + alpha,alpha-Trehalose 6-phosphate + UDP | cytosol | 2.4.1.15 | A670_RS15520 | -
trehalose-6-phosphate hydrolase | H2O + alpha,alpha-Trehalose 6-phosphate → D-Glucose 6-phosphate + D-glucose | cytosol | 3.2.1.93 | A670_RS14505 | -
trehalose-phosphatase | H2O + alpha,alpha-Trehalose 6-phosphate → phosphate + Trehalose | cytosol | 3.1.3.12 | A670_RS15515 | -
Alpha, Alpha-Trehalase | H2O + Trehalose → 2 D-glucose | cytosol | 3.2.1.28 | (A670_RS26875 or WP_001752444.1 or WP_000934257.1) or A670_RS18020 | -
maltose O-acetyltransferase | Acetyl-CoA + Maltose ⇌ Acetyl-maltose + CoA | cytosol | 2.3.1.79 | A670_RS08025 or WP_001278787.1 | -
UDPglucose Pyrophosphohydrolase | H2O + UDPglucose → D-Glucose 1-phosphate + 2 H+ + UMP | cytosol | 3.6.1.45, 3.6.1.8, 3.6.1.9 | A670_RS08135 | -